Alcanivorax-pacificus (paromita98/RECONSTRUCTION-OF-GENOME-SCALE-METABOLIC-MODEL): benzimidazolyl adenosylcobamide biosynthesis from adenosylcobinamide-GDP
Organism: Isoalcanivorax pacificus
6 reactions and 1 gene.

1. Nicotinate-nucleotide:dimethylbenzimidazole phospho-D-ribosyltransferase (rxn02897_c0), EC 2.4.2.21
   Nicotinate ribonucleotide + Dimethylbenzimidazole <=> H+ + Niacin + alpha-Ribazole 5'-phosphate  (cytosol)
   Genes: NZ_CP004387_1_3763960_3764943

2. alpha-ribazole 5-phosphate phosphatase (rxn03150_c0), EC 3.1.3.73
   H2O + alpha-Ribazole 5'-phosphate => Phosphate + alpha-Ribazole  (cytosol)

3. Adenosylcobalamin 5'-phosphate synthase (rxn03538_c0), EC 2.7.8.26
   alpha-Ribazole + Adenosylcobinamide-GDP <=> H+ + GMP + Calomide  (cytosol)

4. Nicotinate-nucleotide 5-hydroxybenzimidazole phosphoribosyltransferase (rxn10582_c0), EC 2.4.2.21
   Nicotinate ribonucleotide + 5-hydroxybenzimidazole => H+ + Niacin + N1-(5-Phospho-alpha-D-ribosyl)-5-hydroxybenzimidazole  (cytosol)
   Genes: NZ_CP004387_1_3763960_3764943

5. adenosylcobinamide-GDP ribazoletransferase (rxn46006_c0), EC 2.7.8.26
   Adenosylcobinamide-GDP + N1-(5-Phospho-alpha-D-ribosyl)-5-hydroxybenzimidazole => H+ + GMP + Coalpha-[alpha-(5-hydroxybenzimidazolyl)]-Cobeta-adenosylcobamide 5'-phosphate  (cytosol)

6. adenosylcobalamin/?-ribazole phosphatase (rxn48494_c0), EC 3.1.3.73
   H2O + Coalpha-[alpha-(5-hydroxybenzimidazolyl)]-Cobeta-adenosylcobamide 5'-phosphate => Phosphate + Coalpha-[alpha-(5-hydroxybenzimidazolyl)]-Cobeta-adenosylcobamide  (cytosol)